One subsystem of AGORA2 Clostridium perfringens C str JGS1495, a genome-scale metabolic model of Clostridium perfringens C str JGS1495, version 2.01: 32 reactions and 28 genes.

1. 2-Deoxy-D-glucose 6-phosphate phosphohydrolase, EC 3.1.3.68
   2-Deoxy-D-glucose 6-phosphate + H2O <=> 2-deoxy-D-glucose + H+ + phosphate  (cytosol)
   Genes: WP_003450642.1

2. Alpha-Amylase, Extracellular (Strch1 -> Strch2)
   8 H2O + starch, structure 1 (1,6-{7[1,4-Glc], 4[1,4-Glc]}) => 8 D-glucose + starch, structure 2 (1,6-{2[1,4-Glc], [1,4-Glc]})  (extracellular space)
   MetaNetX MNXR95832

3. Oligo-1, 6-Glucosidase (Strch2 ->Strch3), Extracellular
   H2O + starch, structure 2 (1,6-{2[1,4-Glc], [1,4-Glc]}) => D-glucose + Maltose  (extracellular space)
   MetaNetX MNXR102084

4. 1,4-beta-D-Glucan glucohydrolase, EC 3.2.1.21
   cellobiose + H2O => 2 D-glucose  (cytosol)
   Genes: CPC_RS15820
   MetaNetX MNXR6106

5. beta-glucosidase (methyl-alpha-D-glucoside), EC 3.2.1.21
   H2O + alpha-Methyl-D-glucoside <=> D-glucose + methanol  (cytosol)
   Genes: CPC_RS15820
   MetaNetX MNXR94312

6. beta-glucosidase, EC 3.2.1.21
   H2O + beta-Methylglucoside <=> D-glucose + methanol  (cytosol)
   Genes: CPC_RS15820
   MetaNetX MNXR94313

7. Maltose phosphorylase, EC 2.4.1.8
   Maltose + phosphate <=> beta D-Glucose 1-phosphate + D-glucose  (cytosol)
   Genes: CPC_RS09390 and CPC_RS09390
   MetaNetX MNXR93724

8. alpha,alpha-Trehalose:orthophosphate beta-D-glucosyltransferase, EC 2.4.1.64
   phosphate + Trehalose <=> beta D-Glucose 1-phosphate + D-glucose  (cytosol)
   Genes: CPC_RS09390 and CPC_RS09390
   MetaNetX MNXR93767

9. Sucrose:sucrose 1F-beta-D-fructosyltransferase
   2 Sucrose <=> 1F-beta-D-Fructosylsucrose + D-glucose  (cytosol)
   Genes: CPC_RS12195 or WP_003452832.1

10. Maltodextrin glucosidase (dextrin), EC 3.2.1.20
   Dextrin + 5 H2O => 6 D-glucose  (cytosol)
   Genes: WP_003449908.1
   MetaNetX MNXR94314

11. beta-fructofuranosidase, EC 3.2.1.26
   H2O + Sucrose 6-phosphate => D-Fructose + D-Glucose 6-phosphate  (cytosol)
   MetaNetX MNXR82862

12. glycogen synthase (ADPGlc), EC 2.4.1.21
   ADP alpha-D-glucoside(2-) => ADP + Glycogen + H+  (cytosol)
   Genes: CPC_RS15255
   MetaNetX MNXR80378

13. glycogen phosphorylase
   Glycogen + phosphate => D-Glucose 1-phosphate  (cytosol)
   Genes: CPC_RS15640 or (CPC_RS15250 or WP_003454138.1)
   MetaNetX MNXR93939

14. 3 phospho D glyceroyl phosphate alpha D glucose 1 phosphate 6 phosphotransferase
   3-Phospho-D-glyceroyl phosphate + D-Glucose 1-phosphate <=> 3-Phospho-D-glycerate + Alpha-D-Glucose 1,6-bisphosphate  (cytosol)
   Genes: CPC_RS10140 or WP_003453548.1 or CPC_RS13955 or WP_003454596.1
   MetaNetX MNXR33785

15. Maltodextrin phosphorylase (maltopentaose), EC 2.4.1.1
   maltopentaose + phosphate <=> D-Glucose 1-phosphate + Maltotetraose  (cytosol)
   Genes: CPC_RS15640
   MetaNetX MNXR83380

16. Maltodextrin phosphorylase (maltohexaose), EC 2.4.1.1
   Maltohexaose + phosphate <=> D-Glucose 1-phosphate + maltopentaose  (cytosol)
   Genes: CPC_RS15640
   MetaNetX MNXR39735

17. Maltodextrin phosphorylase (maltoheptaose), EC 2.4.1.1
   maltoheptaose + phosphate <=> D-Glucose 1-phosphate + Maltohexaose  (cytosol)
   Genes: CPC_RS15640
   MetaNetX MNXR39736

18. Amylomaltase (maltohexaose), EC 2.4.1.25
   Maltose + Maltohexaose => D-glucose + maltoheptaose  (cytosol)
   Genes: CPC_RS15635
   MetaNetX MNXR94166

19. Maltodextrin glucosidase (maltoheptaose), EC 3.2.1.1
   H2O + maltoheptaose => D-glucose + Maltohexaose  (cytosol)
   Genes: WP_003449908.1
   MetaNetX MNXR94230

20. Maltodextrin glucosidase (maltohexaose), EC 3.2.1.1
   H2O + Maltohexaose => D-glucose + maltopentaose  (cytosol)
   Genes: WP_003449908.1
   MetaNetX MNXR94229

21. Amylomaltase (maltopentaose), EC 2.4.1.25
   Maltose + maltopentaose => D-glucose + Maltohexaose  (cytosol)
   Genes: CPC_RS15635
   MetaNetX MNXR94165

22. Maltodextrin glucosidase (maltopentaose), EC 3.2.1.1
   H2O + maltopentaose => D-glucose + Maltotetraose  (cytosol)
   Genes: WP_003449908.1
   MetaNetX MNXR93798

23. Amylomaltase (maltotetraose), EC 2.4.1.25
   Maltose + Maltotetraose => D-glucose + maltopentaose  (cytosol)
   Genes: CPC_RS15635
   MetaNetX MNXR94164

24. Maltodextrin glucosidase (maltotetraose), EC 3.2.1.1
   H2O + Maltotetraose => D-glucose + maltotriose  (cytosol)
   Genes: WP_003449908.1
   MetaNetX MNXR94228

25. Amylomaltase (maltotriose), EC 2.4.1.25
   Maltose + maltotriose => D-glucose + Maltotetraose  (cytosol)
   Genes: CPC_RS15635
   MetaNetX MNXR94163

26. Maltodextrin Glucosidase (Maltotriose), EC 3.2.1.20
   H2O + maltotriose => D-glucose + Maltose  (cytosol)
   Genes: WP_003449908.1
   MetaNetX MNXR101619

27. Alpha-Glucosidase, EC 3.2.1.20
   H2O + Maltose => 2 D-glucose  (cytosol)
   Genes: WP_003449908.1 or (CPC_RS04290 or CPC_RS15630 or WP_003451458.1 or WP_003454363.1) or (WP_004456116.1 or CPC_RS07515 or WP_003451654.1 or WP_003449214.1 or CPC_RS02220)
   KEGG R00028; MetaNetX MNXR101350

28. maltose O-acetyltransferase, EC 2.3.1.79
   Acetyl-CoA + Maltose <=> Acetyl-maltose + CoA  (cytosol)
   Genes: CPC_RS00595
   MetaNetX MNXR3392

29. Isomaltose 6-alpha-D-glucanohydrolase, EC 3.2.1.10
   H2O + Isomaltose, Brachiose => 2 D-glucose  (cytosol)
   Genes: WP_003449908.1
   MetaNetX MNXR93734

30. maltose-6-phosphate hydrolase, EC 3.2.1.122
   H2O + Maltose 6-phosphate => D-Glucose 6-phosphate + D-glucose  (cytosol)
   MetaNetX MNXR93691

31. trehalose-6-phosphate hydrolase, EC 3.2.1.93
   H2O + alpha,alpha-Trehalose 6-phosphate => D-Glucose 6-phosphate + D-glucose  (cytosol)
   Genes: CPC_RS04945
   MetaNetX MNXR93690

32. Alpha, Alpha-Trehalase, EC 3.2.1.28
   H2O + Trehalose => 2 D-glucose  (cytosol)
   Genes: WP_003452653.1 or CPC_RS11615
   KEGG R06103; MetaNetX MNXR95163

Genes: WP_003450642.1, CPC_RS15635, CPC_RS15820, WP_003449908.1, CPC_RS10140, WP_003453548.1, CPC_RS13955, WP_003454596.1, CPC_RS15640, CPC_RS15250, WP_003454138.1, CPC_RS15255, CPC_RS04290, CPC_RS15630, WP_003451458.1, WP_003454363.1, WP_004456116.1, CPC_RS07515, WP_003451654.1, WP_003449214.1, CPC_RS02220, CPC_RS00595, CPC_RS09390, CPC_RS12195, WP_003452832.1, CPC_RS04945, WP_003452653.1, CPC_RS11615

Subsystem: Starch and sucrose metabolism